Cardiolipin Biosynthesis CL(8:0/10:0/i-13:0/i-16:0) (SMP0228389)

Organism: Homo sapiens
Category: Metabolite Pathway / Metabolic

Summary:
Cardiolipin (CL) is an important component of the inner mitochondrial membrane where it constitutes about 20% of the total lipid composition. It is essential for the optimal function of numerous enzymes that are involved in mitochondrial energy metabolism (Wikipedia). Cardiolipin biosynthesis occurs mainly in the mitochondria, but there also exists an alternative synthesis route for CDP-diacylglycerol that takes place in the endoplasmic reticulum. This second route may supplement this pathway. All membrane-localized enzymes are coloured dark green in the image. First, dihydroxyacetone phosphate (or glycerone phosphate) from glycolysis is used by the cytosolic enzyme glycerol-3-phosphate dehydrogenase [NAD(+)] to synthesize sn-glycerol 3-phosphate. Second, the mitochondrial outer membrane enzyme glycerol-3-phosphate acyltransferase esterifies an acyl-group to the sn-1 position of sn-glycerol 3-phosphate to form 1-acyl-sn-glycerol 3-phosphate (lysophosphatidic acid or LPA). Third, the enzyme 1-acyl-sn-glycerol-3-phosphate acyltransferase converts LPA into phosphatidic acid (PA or 1,2-diacyl-sn-glycerol 3-phosphate) by esterifying an acyl-group to the sn-2 position of the glycerol backbone. PA is then transferred to the inner mitochondrial membrane to continue cardiolipin synthesis. Fourth, magnesium-dependent phosphatidate cytidylyltransferase catalyzes the conversion of PA into CDP-diacylglycerol. Fifth, CDP-diacylglycerol--glycerol-3-phosphate 3-phosphatidyltransferase synthesizes phosphatidylglycerophosphate (PGP). Sixth, phosphatidylglycerophosphatase and protein-tyrosine phosphatase dephosphorylates PGP to form phosphatidylglycerol (PG). Last, cardiolipin synthase catalyzes the synthesis of cardiolipin by transferring a phosphatidyl group from a second CDP-diacylglycerol to PG. It requires a divalent metal cation cofactor.

Reactions among these elements:
1. Dihydroxyacetone phosphate + NADH => Glycerol 3-phosphate + NAD; enzyme: Glycerol-3-phosphate dehydrogenase [NAD(+)], cytoplasmic (GPD1)
2. Octanoyl-CoA + Glycerol 3-phosphate => Coenzyme A + LysoPA(8:0/0:0); enzyme: Glycerol-3-phosphate acyltransferase (GPAM)

Proteins:
Glycerol-3-phosphate dehydrogenase [NAD(+)], cytoplasmic (GPD1, P21695); 1-Acyl-sn-glycerol-3-phosphate acyltransferase epsilon (AGPAT5, Q9NUQ2); Phosphatidate cytidylyltransferase 2 (CDS2, O95674); CDP-diacylglycerol--glycerol-3-phosphate 3-phosphatidyltransferase, mitochondrial (PGS1, Q32NB8); Phosphatidylglycerophosphatase and protein-tyrosine phosphatase 1 (PTPMT1, Q8WUK0); Cardiolipin synthase (CRLS1, Q9UJA2); Glycerol-3-phosphate acyltransferase

Genes in the diagram:
GPAM

Metabolites:
CDP-DG(i-13:0/i-16:0); Coenzyme A; Cytidine monophosphate; Cytidine triphosphate; Decanoyl-CoA; Dihydroxyacetone phosphate; Glycerol 3-phosphate; Hydrogen Ion; LysoPA(8:0/0:0); NAD; NADH; Octanoyl-CoA; PA(8:0/10:0); PG(16:0/16:0); Phosphate; Pyrophosphate; Water

References:
PMID 16678169, PMID 21173190, PMID 22409430, PMID 16460752, PMID 24549054, PMID 7772607, PMID 14702039, PMID 17974005